Pathway: Naphthalene degradation - Serratia sp. SCBI
KEGG pathway sers00626
Organism: Serratia sp. SCBI (Prokaryotes > Bacteria > Enterobacteria > Serratia)
Genes are placed on KEGG's reference pathway by orthology. The organism may not use every step.
Only part of this genome's gene assignments is listed here.
Class: Metabolism > Xenobiotics biodegradation and metabolism

Reactions
1-Hydroxymethylnaphthalene => 1-Naphthaldehyde. 1-Hydroxymethylnaphthalene + NAD+ <=> 1-Naphthaldehyde + NADH + H+ (R06917, EC 1.1.1.1). Catalysed by S-(hydroxymethyl)glutathione dehydrogenase / alcohol dehydrogenase: SERRSCBI_07280; acetaldehyde dehydrogenase / alcohol dehydrogenase: SERRSCBI_12755; alcohol dehydrogenase, propanol-preferring: SERRSCBI_11260.
(2-Naphthyl)methanol => 2-Naphthaldehyde. (2-Naphthyl)methanol + NAD+ <=> 2-Naphthaldehyde + NADH + H+ (R06927, EC 1.1.1.1). Catalysed by S-(hydroxymethyl)glutathione dehydrogenase / alcohol dehydrogenase: SERRSCBI_07280; acetaldehyde dehydrogenase / alcohol dehydrogenase: SERRSCBI_12755; alcohol dehydrogenase, propanol-preferring: SERRSCBI_11260.
